Starch and sucrose metabolism in Acetoanaerobium sticklandii
Subsystem of KBase model GCF_000196455.1, a genome-scale metabolic model of Acetoanaerobium sticklandii. It holds 4 reactions and 2 genes.
The model file names no subsystems; reactions are grouped by the subsystem or pathway that their identifiers have in BiGG, VMH, KEGG or MetaCyc, so a group may be only a fragment of its pathway.

- ATP + Glucose-1-phosphate <-> PPi + ADPglucose in the cytosol. ATP:alpha-D-glucose-1-phosphate adenylyltransferase (EC 2.7.7.27), encoded by CLOST_RS05065. KEGG R00948.
- Maltose + Amylotriose <-> D-Glucose + Maltotetraose in the cytosol. Amylomaltase (maltotriose) (EC 2.4.1.25, 2.4.1.8, 3.2.1.20), encoded by CLOST_RS06255.
- Maltose + Maltotetraose <-> D-Glucose + Maltopentaose in the cytosol. Amylomaltase (maltotetraose) (EC 2.4.1.25, 2.4.1.8, 3.2.1.20), encoded by CLOST_RS06255.
- Maltose + Maltopentaose <-> D-Glucose + Maltohexaose in the cytosol. Amylomaltase (maltopentaose) (EC 2.4.1.25, 2.4.1.8, 3.2.1.20), encoded by CLOST_RS06255.